AGORA2 Streptococcus pneumoniae GA62331: Cholesterol metabolism
Organism: Streptococcus pneumoniae GA62331
3 reactions and 2 genes.

1. Dimethylallyltranstransferase (DMATT), EC 2.5.1.1
   Dimethylallyl diphosphate + Isopentenyl diphosphate => Geranyl diphosphate + Diphosphate  (cytosol)
   Genes: unknown gene and CN35_RS09120 and unknown genes

2. Geranyltranstransferase (GRTT), EC 2.5.1.10
   Geranyl diphosphate + Isopentenyl diphosphate => Farnesyl diphosphate + Diphosphate  (cytosol)
   Genes: unknown genes and CN35_RS09120 and unknown gene

3. Farnesyltranstransferase (Trans, Trans, Cis-Geranylgeranyl Diphosphate-Generating) (FT), EC 2.5.1.-
   Farnesyl diphosphate + Isopentenyl diphosphate => Diphosphate + trans,trans,cis-Geranylgeranyl diphosphate  (cytosol)
   Genes: CN35_RS05010